ecModel (SysBioChalmers/EnzymeConstrained_humanModels): Arachidonic acid metabolism (part 1 of 3)
Organism: Homo sapiens
546 reactions and 49 genes.

1. (arm)
   arachidonate + H+ + NADPH + O2 -> pmet_HMR_0931  (cytosol)
   Genes: CYP2D6 or CYP3A5 or CYP2E1 or CYP2J2 or CYP1B1 or CYP3A7-CYP3A51P

2. (No1)
   2.1786e-05 prot_P10635 [extracellular] + pmet_HMR_0931 [cytosol] -> 7-HETE [cytosol] + H2O [cytosol] + NADP+ [cytosol]
   Genes: CYP2D6

3. (No2)
   2.1786e-05 prot_P20815 [extracellular] + pmet_HMR_0931 [cytosol] -> 7-HETE [cytosol] + H2O [cytosol] + NADP+ [cytosol]
   Genes: CYP3A5

4. (No3)
   1.177e-05 prot_P05181 [extracellular] + pmet_HMR_0931 [cytosol] -> 7-HETE [cytosol] + H2O [cytosol] + NADP+ [cytosol]
   Genes: CYP2E1

5. (No4)
   2.1786e-05 prot_P51589 [extracellular] + pmet_HMR_0931 [cytosol] -> 7-HETE [cytosol] + H2O [cytosol] + NADP+ [cytosol]
   Genes: CYP2J2

6. (No5)
   2.1786e-05 prot_Q16678 [extracellular] + pmet_HMR_0931 [cytosol] -> 7-HETE [cytosol] + H2O [cytosol] + NADP+ [cytosol]
   Genes: CYP1B1

7. (arm)
   arachidonate + H+ + NADPH + O2 -> pmet_HMR_0932  (cytosol)
   Genes: CYP2D6 or CYP3A5 or CYP2E1 or CYP2J2 or CYP1B1 or CYP3A7-CYP3A51P

8. (No1)
   2.1786e-05 prot_P10635 [extracellular] + pmet_HMR_0932 [cytosol] -> 8-HETE [cytosol] + H2O [cytosol] + NADP+ [cytosol]
   Genes: CYP2D6

9. (No2)
   2.1786e-05 prot_P20815 [extracellular] + pmet_HMR_0932 [cytosol] -> 8-HETE [cytosol] + H2O [cytosol] + NADP+ [cytosol]
   Genes: CYP3A5

10. (No3)
   1.177e-05 prot_P05181 [extracellular] + pmet_HMR_0932 [cytosol] -> 8-HETE [cytosol] + H2O [cytosol] + NADP+ [cytosol]
   Genes: CYP2E1

11. (No4)
   2.1786e-05 prot_P51589 [extracellular] + pmet_HMR_0932 [cytosol] -> 8-HETE [cytosol] + H2O [cytosol] + NADP+ [cytosol]
   Genes: CYP2J2

12. (No5)
   2.1786e-05 prot_Q16678 [extracellular] + pmet_HMR_0932 [cytosol] -> 8-HETE [cytosol] + H2O [cytosol] + NADP+ [cytosol]
   Genes: CYP1B1

13. (arm)
   arachidonate + H+ + NADPH + O2 -> pmet_HMR_0933  (cytosol)
   Genes: CYP2D6 or CYP3A5 or CYP2E1 or CYP2J2 or CYP1B1 or CYP3A7-CYP3A51P

14. (No1)
   2.1786e-05 prot_P10635 [extracellular] + pmet_HMR_0933 [cytosol] -> 9-HETE [cytosol] + H2O [cytosol] + NADP+ [cytosol]
   Genes: CYP2D6

15. (No2)
   2.1786e-05 prot_P20815 [extracellular] + pmet_HMR_0933 [cytosol] -> 9-HETE [cytosol] + H2O [cytosol] + NADP+ [cytosol]
   Genes: CYP3A5

16. (No3)
   1.177e-05 prot_P05181 [extracellular] + pmet_HMR_0933 [cytosol] -> 9-HETE [cytosol] + H2O [cytosol] + NADP+ [cytosol]
   Genes: CYP2E1

17. (No4)
   2.1786e-05 prot_P51589 [extracellular] + pmet_HMR_0933 [cytosol] -> 9-HETE [cytosol] + H2O [cytosol] + NADP+ [cytosol]
   Genes: CYP2J2

18. (No5)
   2.1786e-05 prot_Q16678 [extracellular] + pmet_HMR_0933 [cytosol] -> 9-HETE [cytosol] + H2O [cytosol] + NADP+ [cytosol]
   Genes: CYP1B1

19. (arm)
   arachidonate + H+ + NADPH + O2 -> pmet_HMR_0934  (cytosol)
   Genes: CYP2D6 or CYP3A5 or CYP2E1 or CYP2J2 or CYP1B1 or CYP3A7-CYP3A51P

20. (No1)
   2.1786e-05 prot_P10635 [extracellular] + pmet_HMR_0934 [cytosol] -> 10-HETE [cytosol] + H2O [cytosol] + NADP+ [cytosol]
   Genes: CYP2D6

21. (No2)
   2.1786e-05 prot_P20815 [extracellular] + pmet_HMR_0934 [cytosol] -> 10-HETE [cytosol] + H2O [cytosol] + NADP+ [cytosol]
   Genes: CYP3A5

22. (No3)
   1.177e-05 prot_P05181 [extracellular] + pmet_HMR_0934 [cytosol] -> 10-HETE [cytosol] + H2O [cytosol] + NADP+ [cytosol]
   Genes: CYP2E1

23. (No4)
   2.1786e-05 prot_P51589 [extracellular] + pmet_HMR_0934 [cytosol] -> 10-HETE [cytosol] + H2O [cytosol] + NADP+ [cytosol]
   Genes: CYP2J2

24. (No5)
   2.1786e-05 prot_Q16678 [extracellular] + pmet_HMR_0934 [cytosol] -> 10-HETE [cytosol] + H2O [cytosol] + NADP+ [cytosol]
   Genes: CYP1B1

25. (arm)
   arachidonate + H+ + NADPH + O2 -> pmet_HMR_0935  (cytosol)
   Genes: CYP2D6 or CYP3A5 or CYP2E1 or CYP2J2 or CYP1B1 or CYP3A7-CYP3A51P

26. (No1)
   2.1786e-05 prot_P10635 [extracellular] + pmet_HMR_0935 [cytosol] -> 11-HETE [cytosol] + H2O [cytosol] + NADP+ [cytosol]
   Genes: CYP2D6

27. (No2)
   2.1786e-05 prot_P20815 [extracellular] + pmet_HMR_0935 [cytosol] -> 11-HETE [cytosol] + H2O [cytosol] + NADP+ [cytosol]
   Genes: CYP3A5

28. (No3)
   1.177e-05 prot_P05181 [extracellular] + pmet_HMR_0935 [cytosol] -> 11-HETE [cytosol] + H2O [cytosol] + NADP+ [cytosol]
   Genes: CYP2E1

29. (No4)
   2.1786e-05 prot_P51589 [extracellular] + pmet_HMR_0935 [cytosol] -> 11-HETE [cytosol] + H2O [cytosol] + NADP+ [cytosol]
   Genes: CYP2J2

30. (No5)
   2.1786e-05 prot_Q16678 [extracellular] + pmet_HMR_0935 [cytosol] -> 11-HETE [cytosol] + H2O [cytosol] + NADP+ [cytosol]
   Genes: CYP1B1

31. (arm)
   arachidonate + H+ + NADPH + O2 -> pmet_HMR_0936  (cytosol)
   Genes: CYP2D6 or CYP3A5 or CYP2E1 or CYP2J2 or CYP1B1 or CYP3A7-CYP3A51P

32. (No1)
   2.1786e-05 prot_P10635 [extracellular] + pmet_HMR_0936 [cytosol] -> 13-HETE [cytosol] + H2O [cytosol] + NADP+ [cytosol]
   Genes: CYP2D6

33. (No2)
   2.1786e-05 prot_P20815 [extracellular] + pmet_HMR_0936 [cytosol] -> 13-HETE [cytosol] + H2O [cytosol] + NADP+ [cytosol]
   Genes: CYP3A5

34. (No3)
   1.177e-05 prot_P05181 [extracellular] + pmet_HMR_0936 [cytosol] -> 13-HETE [cytosol] + H2O [cytosol] + NADP+ [cytosol]
   Genes: CYP2E1

35. (No4)
   2.1786e-05 prot_P51589 [extracellular] + pmet_HMR_0936 [cytosol] -> 13-HETE [cytosol] + H2O [cytosol] + NADP+ [cytosol]
   Genes: CYP2J2

36. (No5)
   2.1786e-05 prot_Q16678 [extracellular] + pmet_HMR_0936 [cytosol] -> 13-HETE [cytosol] + H2O [cytosol] + NADP+ [cytosol]
   Genes: CYP1B1

37. (arm)
   arachidonate + H+ + NADPH + O2 -> pmet_HMR_0937  (cytosol)
   Genes: CYP2D6 or CYP3A5 or CYP2E1 or CYP2J2 or CYP1B1

38. (No1)
   2.1786e-05 prot_P10635 [extracellular] + pmet_HMR_0937 [cytosol] -> 16(R)-HETE [cytosol] + H2O [cytosol] + NADP+ [cytosol]
   Genes: CYP2D6

39. (No2)
   2.1786e-05 prot_P20815 [extracellular] + pmet_HMR_0937 [cytosol] -> 16(R)-HETE [cytosol] + H2O [cytosol] + NADP+ [cytosol]
   Genes: CYP3A5

40. (No3)
   1.177e-05 prot_P05181 [extracellular] + pmet_HMR_0937 [cytosol] -> 16(R)-HETE [cytosol] + H2O [cytosol] + NADP+ [cytosol]
   Genes: CYP2E1

41. (No4)
   2.1786e-05 prot_P51589 [extracellular] + pmet_HMR_0937 [cytosol] -> 16(R)-HETE [cytosol] + H2O [cytosol] + NADP+ [cytosol]
   Genes: CYP2J2

42. (No5)
   2.1786e-05 prot_Q16678 [extracellular] + pmet_HMR_0937 [cytosol] -> 16(R)-HETE [cytosol] + H2O [cytosol] + NADP+ [cytosol]
   Genes: CYP1B1

43. (arm)
   arachidonate + H+ + NADPH + O2 -> pmet_HMR_0938  (cytosol)
   Genes: CYP2D6 or CYP3A5 or CYP2E1 or CYP2J2 or CYP1B1 or CYP3A7-CYP3A51P

44. (No1)
   2.1786e-05 prot_P10635 [extracellular] + pmet_HMR_0938 [cytosol] -> 17-HETE [cytosol] + H2O [cytosol] + NADP+ [cytosol]
   Genes: CYP2D6

45. (No2)
   2.1786e-05 prot_P20815 [extracellular] + pmet_HMR_0938 [cytosol] -> 17-HETE [cytosol] + H2O [cytosol] + NADP+ [cytosol]
   Genes: CYP3A5

46. (No3)
   1.177e-05 prot_P05181 [extracellular] + pmet_HMR_0938 [cytosol] -> 17-HETE [cytosol] + H2O [cytosol] + NADP+ [cytosol]
   Genes: CYP2E1

47. (No4)
   2.1786e-05 prot_P51589 [extracellular] + pmet_HMR_0938 [cytosol] -> 17-HETE [cytosol] + H2O [cytosol] + NADP+ [cytosol]
   Genes: CYP2J2

48. (No5)
   2.1786e-05 prot_Q16678 [extracellular] + pmet_HMR_0938 [cytosol] -> 17-HETE [cytosol] + H2O [cytosol] + NADP+ [cytosol]
   Genes: CYP1B1

49. (arm)
   arachidonate + H+ + NADPH + O2 -> pmet_HMR_0939  (cytosol)
   Genes: CYP2D6 or CYP3A5 or CYP2E1 or CYP2J2 or CYP1B1 or CYP3A7-CYP3A51P

50. (No1)
   2.1786e-05 prot_P10635 [extracellular] + pmet_HMR_0939 [cytosol] -> 18-HETE [cytosol] + H2O [cytosol] + NADP+ [cytosol]
   Genes: CYP2D6

51. (No2)
   2.1786e-05 prot_P20815 [extracellular] + pmet_HMR_0939 [cytosol] -> 18-HETE [cytosol] + H2O [cytosol] + NADP+ [cytosol]
   Genes: CYP3A5

52. (No3)
   1.177e-05 prot_P05181 [extracellular] + pmet_HMR_0939 [cytosol] -> 18-HETE [cytosol] + H2O [cytosol] + NADP+ [cytosol]
   Genes: CYP2E1

53. (No4)
   2.1786e-05 prot_P51589 [extracellular] + pmet_HMR_0939 [cytosol] -> 18-HETE [cytosol] + H2O [cytosol] + NADP+ [cytosol]
   Genes: CYP2J2

54. (No5)
   2.1786e-05 prot_Q16678 [extracellular] + pmet_HMR_0939 [cytosol] -> 18-HETE [cytosol] + H2O [cytosol] + NADP+ [cytosol]
   Genes: CYP1B1

55. (arm)
   arachidonate + H+ + NADPH + O2 -> pmet_HMR_0940  (cytosol)
   Genes: CYP2D6 or CYP3A5 or CYP2E1 or CYP2J2 or CYP1B1

56. (No1)
   2.1786e-05 prot_P10635 [extracellular] + pmet_HMR_0940 [cytosol] -> 19(S)-HETE [cytosol] + H2O [cytosol] + NADP+ [cytosol]
   Genes: CYP2D6

57. (No2)
   2.1786e-05 prot_P20815 [extracellular] + pmet_HMR_0940 [cytosol] -> 19(S)-HETE [cytosol] + H2O [cytosol] + NADP+ [cytosol]
   Genes: CYP3A5

58. (No3)
   1.177e-05 prot_P05181 [extracellular] + pmet_HMR_0940 [cytosol] -> 19(S)-HETE [cytosol] + H2O [cytosol] + NADP+ [cytosol]
   Genes: CYP2E1

59. (No4)
   2.1786e-05 prot_P51589 [extracellular] + pmet_HMR_0940 [cytosol] -> 19(S)-HETE [cytosol] + H2O [cytosol] + NADP+ [cytosol]
   Genes: CYP2J2

60. (No5)
   2.1786e-05 prot_Q16678 [extracellular] + pmet_HMR_0940 [cytosol] -> 19(S)-HETE [cytosol] + H2O [cytosol] + NADP+ [cytosol]
   Genes: CYP1B1

61. (arm)
   arachidonate + H+ + NADPH + O2 -> pmet_HMR_0942  (cytosol)
   Genes: CYP2D6 or CYP3A5 or CYP2E1 or CYP2J2 or CYP1B1

62. (No1)
   2.1786e-05 prot_P10635 [extracellular] + pmet_HMR_0942 [cytosol] -> 5,6-EET [cytosol] + H2O [cytosol] + NADP+ [cytosol]
   Genes: CYP2D6

63. (arm)
   5,6-EET + H2O -> pmet_HMR_0945  (cytosol)
   Genes: EPHX2 or EPHX1

64. (No1)
   5.5556e-05 prot_P34913 [extracellular] + pmet_HMR_0945 [cytosol] -> 5,6-DHET [cytosol]
   Genes: EPHX2

65. (No2)
   0.00020745 prot_P07099 [extracellular] + pmet_HMR_0945 [cytosol] -> 5,6-DHET [cytosol]
   Genes: EPHX1

66. (No2)
   2.1786e-05 prot_P20815 [extracellular] + pmet_HMR_0942 [cytosol] -> 5,6-EET [cytosol] + H2O [cytosol] + NADP+ [cytosol]
   Genes: CYP3A5

67. (No3)
   1.177e-05 prot_P05181 [extracellular] + pmet_HMR_0942 [cytosol] -> 5,6-EET [cytosol] + H2O [cytosol] + NADP+ [cytosol]
   Genes: CYP2E1

68. (No4)
   2.1786e-05 prot_P51589 [extracellular] + pmet_HMR_0942 [cytosol] -> 5,6-EET [cytosol] + H2O [cytosol] + NADP+ [cytosol]
   Genes: CYP2J2

69. (No5)
   2.1786e-05 prot_Q16678 [extracellular] + pmet_HMR_0942 [cytosol] -> 5,6-EET [cytosol] + H2O [cytosol] + NADP+ [cytosol]
   Genes: CYP1B1

70. (arm)
   arachidonate + FADH2 + O2 -> pmet_HMR_0943  (cytosol)
   Genes: CYP2D6 or CYP3A5 or CYP2E1 or CYP2J2 or CYP1B1 or CYP3A7-CYP3A51P

71. (No1)
   2.2694e-06 prot_P10635 [extracellular] + pmet_HMR_0943 [cytosol] -> 5,6-EET [cytosol] + FAD [cytosol] + H2O [cytosol]
   Genes: CYP2D6

72. (No2)
   2.2694e-06 prot_P20815 [extracellular] + pmet_HMR_0943 [cytosol] -> 5,6-EET [cytosol] + FAD [cytosol] + H2O [cytosol]
   Genes: CYP3A5

73. (No3)
   1.7147e-05 prot_P05181 [extracellular] + pmet_HMR_0943 [cytosol] -> 5,6-EET [cytosol] + FAD [cytosol] + H2O [cytosol]
   Genes: CYP2E1

74. (No4)
   2.2694e-06 prot_P51589 [extracellular] + pmet_HMR_0943 [cytosol] -> 5,6-EET [cytosol] + FAD [cytosol] + H2O [cytosol]
   Genes: CYP2J2

75. (No5)
   2.2694e-06 prot_Q16678 [extracellular] + pmet_HMR_0943 [cytosol] -> 5,6-EET [cytosol] + FAD [cytosol] + H2O [cytosol]
   Genes: CYP1B1

76. (arm)
   arachidonate + FADH2 + O2 -> pmet_HMR_0944  (endoplasmic reticulum)
   Genes: CYP2D6 or CYP3A5 or CYP2E1 or CYP2J2 or CYP1B1 or CYP3A7-CYP3A51P

77. (No1)
   2.2694e-06 prot_P10635 [extracellular] + pmet_HMR_0944 [endoplasmic reticulum] -> 5,6-EET [endoplasmic reticulum] + FAD [endoplasmic reticulum] + H2O [endoplasmic reticulum]
   Genes: CYP2D6

78. (No2)
   2.2694e-06 prot_P20815 [extracellular] + pmet_HMR_0944 [endoplasmic reticulum] -> 5,6-EET [endoplasmic reticulum] + FAD [endoplasmic reticulum] + H2O [endoplasmic reticulum]
   Genes: CYP3A5

79. (No3)
   1.7147e-05 prot_P05181 [extracellular] + pmet_HMR_0944 [endoplasmic reticulum] -> 5,6-EET [endoplasmic reticulum] + FAD [endoplasmic reticulum] + H2O [endoplasmic reticulum]
   Genes: CYP2E1

80. (No4)
   2.2694e-06 prot_P51589 [extracellular] + pmet_HMR_0944 [endoplasmic reticulum] -> 5,6-EET [endoplasmic reticulum] + FAD [endoplasmic reticulum] + H2O [endoplasmic reticulum]
   Genes: CYP2J2

81. (No5)
   2.2694e-06 prot_Q16678 [extracellular] + pmet_HMR_0944 [endoplasmic reticulum] -> 5,6-EET [endoplasmic reticulum] + FAD [endoplasmic reticulum] + H2O [endoplasmic reticulum]
   Genes: CYP1B1

82. (arm)
   arachidonate + H+ + NADPH + O2 -> pmet_HMR_0946  (cytosol)
   Genes: CYP2D6 or CYP3A5 or CYP2E1 or CYP2J2 or CYP1B1

83. (No1)
   2.1786e-05 prot_P10635 [extracellular] + pmet_HMR_0946 [cytosol] -> 8,9-EET [cytosol] + H2O [cytosol] + NADP+ [cytosol]
   Genes: CYP2D6

84. (arm)
   8,9-EET + H2O -> pmet_HMR_0949  (cytosol)
   Genes: EPHX2 or EPHX1

85. (No1)
   5.5556e-05 prot_P34913 [extracellular] + pmet_HMR_0949 [cytosol] -> 8,9-DHET [cytosol]
   Genes: EPHX2

86. (No2)
   0.00020745 prot_P07099 [extracellular] + pmet_HMR_0949 [cytosol] -> 8,9-DHET [cytosol]
   Genes: EPHX1

87. (No2)
   2.1786e-05 prot_P20815 [extracellular] + pmet_HMR_0946 [cytosol] -> 8,9-EET [cytosol] + H2O [cytosol] + NADP+ [cytosol]
   Genes: CYP3A5

88. (No3)
   1.177e-05 prot_P05181 [extracellular] + pmet_HMR_0946 [cytosol] -> 8,9-EET [cytosol] + H2O [cytosol] + NADP+ [cytosol]
   Genes: CYP2E1

89. (No4)
   2.1786e-05 prot_P51589 [extracellular] + pmet_HMR_0946 [cytosol] -> 8,9-EET [cytosol] + H2O [cytosol] + NADP+ [cytosol]
   Genes: CYP2J2

90. (No5)
   2.1786e-05 prot_Q16678 [extracellular] + pmet_HMR_0946 [cytosol] -> 8,9-EET [cytosol] + H2O [cytosol] + NADP+ [cytosol]
   Genes: CYP1B1

91. (arm)
   arachidonate + FADH2 + O2 -> pmet_HMR_0947  (cytosol)
   Genes: CYP2D6 or CYP3A5 or CYP2E1 or CYP2J2 or CYP1B1 or CYP3A7-CYP3A51P

92. (No1)
   2.2694e-06 prot_P10635 [extracellular] + pmet_HMR_0947 [cytosol] -> 8,9-EET [cytosol] + FAD [cytosol] + H2O [cytosol]
   Genes: CYP2D6

93. (No2)
   2.2694e-06 prot_P20815 [extracellular] + pmet_HMR_0947 [cytosol] -> 8,9-EET [cytosol] + FAD [cytosol] + H2O [cytosol]
   Genes: CYP3A5

94. (No3)
   1.7147e-05 prot_P05181 [extracellular] + pmet_HMR_0947 [cytosol] -> 8,9-EET [cytosol] + FAD [cytosol] + H2O [cytosol]
   Genes: CYP2E1

95. (No4)
   2.2694e-06 prot_P51589 [extracellular] + pmet_HMR_0947 [cytosol] -> 8,9-EET [cytosol] + FAD [cytosol] + H2O [cytosol]
   Genes: CYP2J2

96. (No5)
   2.2694e-06 prot_Q16678 [extracellular] + pmet_HMR_0947 [cytosol] -> 8,9-EET [cytosol] + FAD [cytosol] + H2O [cytosol]
   Genes: CYP1B1

97. (arm)
   arachidonate + FADH2 + O2 -> pmet_HMR_0948  (endoplasmic reticulum)
   Genes: CYP2D6 or CYP3A5 or CYP2E1 or CYP2J2 or CYP1B1 or CYP3A7-CYP3A51P

98. (No1)
   2.2694e-06 prot_P10635 [extracellular] + pmet_HMR_0948 [endoplasmic reticulum] -> 8,9-EET [endoplasmic reticulum] + FAD [endoplasmic reticulum] + H2O [endoplasmic reticulum]
   Genes: CYP2D6

99. (No2)
   2.2694e-06 prot_P20815 [extracellular] + pmet_HMR_0948 [endoplasmic reticulum] -> 8,9-EET [endoplasmic reticulum] + FAD [endoplasmic reticulum] + H2O [endoplasmic reticulum]
   Genes: CYP3A5

100. (No3)
   1.7147e-05 prot_P05181 [extracellular] + pmet_HMR_0948 [endoplasmic reticulum] -> 8,9-EET [endoplasmic reticulum] + FAD [endoplasmic reticulum] + H2O [endoplasmic reticulum]
   Genes: CYP2E1

101. (No4)
   2.2694e-06 prot_P51589 [extracellular] + pmet_HMR_0948 [endoplasmic reticulum] -> 8,9-EET [endoplasmic reticulum] + FAD [endoplasmic reticulum] + H2O [endoplasmic reticulum]
   Genes: CYP2J2

102. (No5)
   2.2694e-06 prot_Q16678 [extracellular] + pmet_HMR_0948 [endoplasmic reticulum] -> 8,9-EET [endoplasmic reticulum] + FAD [endoplasmic reticulum] + H2O [endoplasmic reticulum]
   Genes: CYP1B1

103. (arm)
   arachidonate + H+ + NADPH + O2 -> pmet_HMR_0950  (cytosol)
   Genes: CYP2D6 or CYP3A5 or CYP2E1 or CYP2J2 or CYP1B1

104. (No1)
   2.1786e-05 prot_P10635 [extracellular] + pmet_HMR_0950 [cytosol] -> 11,12-EET [cytosol] + H2O [cytosol] + NADP+ [cytosol]
   Genes: CYP2D6

105. (arm)
   11,12-EET + H2O -> pmet_HMR_0953  (cytosol)
   Genes: EPHX2 or EPHX1

106. (No1)
   5.5556e-05 prot_P34913 [extracellular] + pmet_HMR_0953 [cytosol] -> 11,12-DHET [cytosol]
   Genes: EPHX2

107. (No2)
   0.00020745 prot_P07099 [extracellular] + pmet_HMR_0953 [cytosol] -> 11,12-DHET [cytosol]
   Genes: EPHX1

108. (arm)
   11,12-EET + ATP + CoA + H+ + 2 H2O + NAD+ + O2 -> pmet_HMR_1065  (cytosol)
   Genes: ACAA1 or HSD17B10 or HADHA or ACOX3 or ACOT7 or ACOT8 or ACOT2 or ECHS1 or SLC27A1 or HSD17B4 or HADHB or HADH or SLC27A2 or SLC27A3 or AASDH or ACOX1 or ACSF2 or SLC27A4 or ACAA2 or ACSF3 or ACOT1 or AMACR

109. (No1)
   1.8769e-05 prot_P09110 [extracellular] + pmet_HMR_1065 [cytosol] -> 9,10-epoxy-(6Z,12Z)-octadecadienoic acid [cytosol] + acetyl-CoA [cytosol] + AMP [cytosol] + H2O2 [cytosol] + NADH [cytosol] + PPi [cytosol]
   Genes: ACAA1

110. (arm)
   9,10-epoxy-(6Z,12Z)-octadecadienoic acid + ATP + CoA + 2 H2O + NAD+ + O2 -> pmet_HMR_1066  (cytosol)
   Genes: ACAA1 or HSD17B10 or HADHA or ACOX3 or ACOT7 or ACOT8 or ACOT2 or ECHS1 or SLC27A1 or HSD17B4 or HADHB or HADH or SLC27A2 or SLC27A3 or AASDH or ACOX1 or ACSF2 or SLC27A4 or ACAA2 or ACSF3 or ACOT1 or AMACR

111. (No1)
   1.8769e-05 prot_P09110 [extracellular] + pmet_HMR_1066 [cytosol] -> 7,8-epoxy-(4Z,10Z)-hexadecadienoic acid [cytosol] + acetyl-CoA [cytosol] + AMP [cytosol] + H+ [cytosol] + H2O2 [cytosol] + NADH [cytosol] + PPi [cytosol]
   Genes: ACAA1

112. (arm)
   7,8-epoxy-(4Z,10Z)-hexadecadienoic acid + ATP + CoA + H+ + 2 H2O + NAD+ + O2 -> pmet_HMR_1067  (cytosol)
   Genes: ACAA1 or HSD17B10 or HADHA or ACOX3 or ACOT7 or ACOT8 or ACOT2 or ECHS1 or SLC27A1 or HSD17B4 or HADHB or HADH or SLC27A2 or SLC27A3 or AASDH or ACOX1 or ACSF2 or SLC27A4 or ACAA2 or ACSF3 or ACOT1 or AMACR

113. (No1)
   1.8769e-05 prot_P09110 [extracellular] + pmet_HMR_1067 [cytosol] -> 5,6-epoxy-(8Z)-tetradecenoic acid [cytosol] + acetyl-CoA [cytosol] + AMP [cytosol] + H2O2 [cytosol] + NADH [cytosol] + PPi [cytosol]
   Genes: ACAA1

114. (No2)
   1.5288e-07 prot_Q99714 [extracellular] + pmet_HMR_1067 [cytosol] -> 5,6-epoxy-(8Z)-tetradecenoic acid [cytosol] + acetyl-CoA [cytosol] + AMP [cytosol] + H2O2 [cytosol] + NADH [cytosol] + PPi [cytosol]
   Genes: HSD17B10

115. (No3)
   2.3837e-06 prot_P40939 [extracellular] + pmet_HMR_1067 [cytosol] -> 5,6-epoxy-(8Z)-tetradecenoic acid [cytosol] + acetyl-CoA [cytosol] + AMP [cytosol] + H2O2 [cytosol] + NADH [cytosol] + PPi [cytosol]
   Genes: HADHA

116. (No4)
   12.8601 prot_O15254 [extracellular] + pmet_HMR_1067 [cytosol] -> 5,6-epoxy-(8Z)-tetradecenoic acid [cytosol] + acetyl-CoA [cytosol] + AMP [cytosol] + H2O2 [cytosol] + NADH [cytosol] + PPi [cytosol]
   Genes: ACOX3

117. (No5)
   8.4175e-07 prot_O00154 [extracellular] + pmet_HMR_1067 [cytosol] -> 5,6-epoxy-(8Z)-tetradecenoic acid [cytosol] + acetyl-CoA [cytosol] + AMP [cytosol] + H2O2 [cytosol] + NADH [cytosol] + PPi [cytosol]
   Genes: ACOT7

118. (No6)
   1.5964e-07 prot_O14734 [extracellular] + pmet_HMR_1067 [cytosol] -> 5,6-epoxy-(8Z)-tetradecenoic acid [cytosol] + acetyl-CoA [cytosol] + AMP [cytosol] + H2O2 [cytosol] + NADH [cytosol] + PPi [cytosol]
   Genes: ACOT8

119. (No7)
   8.4175e-07 prot_P49753 [extracellular] + pmet_HMR_1067 [cytosol] -> 5,6-epoxy-(8Z)-tetradecenoic acid [cytosol] + acetyl-CoA [cytosol] + AMP [cytosol] + H2O2 [cytosol] + NADH [cytosol] + PPi [cytosol]
   Genes: ACOT2

120. (No8)
   4.9017e-08 prot_P30084 [extracellular] + pmet_HMR_1067 [cytosol] -> 5,6-epoxy-(8Z)-tetradecenoic acid [cytosol] + acetyl-CoA [cytosol] + AMP [cytosol] + H2O2 [cytosol] + NADH [cytosol] + PPi [cytosol]
   Genes: ECHS1

121. (No9)
   4.6296e-05 prot_Q6PCB7 [extracellular] + pmet_HMR_1067 [cytosol] -> 5,6-epoxy-(8Z)-tetradecenoic acid [cytosol] + acetyl-CoA [cytosol] + AMP [cytosol] + H2O2 [cytosol] + NADH [cytosol] + PPi [cytosol]
   Genes: SLC27A1

122. (No10)
   1.4172e-06 prot_P51659 [extracellular] + pmet_HMR_1067 [cytosol] -> 5,6-epoxy-(8Z)-tetradecenoic acid [cytosol] + acetyl-CoA [cytosol] + AMP [cytosol] + H2O2 [cytosol] + NADH [cytosol] + PPi [cytosol]
   Genes: HSD17B4

123. (No11)
   1.8769e-05 prot_P55084 [extracellular] + pmet_HMR_1067 [cytosol] -> 5,6-epoxy-(8Z)-tetradecenoic acid [cytosol] + acetyl-CoA [cytosol] + AMP [cytosol] + H2O2 [cytosol] + NADH [cytosol] + PPi [cytosol]
   Genes: HADHB

124. (No12)
   1.5288e-07 prot_Q16836 [extracellular] + pmet_HMR_1067 [cytosol] -> 5,6-epoxy-(8Z)-tetradecenoic acid [cytosol] + acetyl-CoA [cytosol] + AMP [cytosol] + H2O2 [cytosol] + NADH [cytosol] + PPi [cytosol]
   Genes: HADH

125. (No13)
   0.0095785 prot_O14975 [extracellular] + pmet_HMR_1067 [cytosol] -> 5,6-epoxy-(8Z)-tetradecenoic acid [cytosol] + acetyl-CoA [cytosol] + AMP [cytosol] + H2O2 [cytosol] + NADH [cytosol] + PPi [cytosol]
   Genes: SLC27A2

126. (No14)
   4.6296e-05 prot_Q5K4L6 [extracellular] + pmet_HMR_1067 [cytosol] -> 5,6-epoxy-(8Z)-tetradecenoic acid [cytosol] + acetyl-CoA [cytosol] + AMP [cytosol] + H2O2 [cytosol] + NADH [cytosol] + PPi [cytosol]
   Genes: SLC27A3

127. (No15)
   4.6296e-05 prot_Q4L235 [extracellular] + pmet_HMR_1067 [cytosol] -> 5,6-epoxy-(8Z)-tetradecenoic acid [cytosol] + acetyl-CoA [cytosol] + AMP [cytosol] + H2O2 [cytosol] + NADH [cytosol] + PPi [cytosol]
   Genes: AASDH

128. (No16)
   12.8601 prot_Q15067 [extracellular] + pmet_HMR_1067 [cytosol] -> 5,6-epoxy-(8Z)-tetradecenoic acid [cytosol] + acetyl-CoA [cytosol] + AMP [cytosol] + H2O2 [cytosol] + NADH [cytosol] + PPi [cytosol]
   Genes: ACOX1

129. (No17)
   4.6296e-05 prot_Q96CM8 [extracellular] + pmet_HMR_1067 [cytosol] -> 5,6-epoxy-(8Z)-tetradecenoic acid [cytosol] + acetyl-CoA [cytosol] + AMP [cytosol] + H2O2 [cytosol] + NADH [cytosol] + PPi [cytosol]
   Genes: ACSF2

130. (No18)
   4.6296e-05 prot_Q6P1M0 [extracellular] + pmet_HMR_1067 [cytosol] -> 5,6-epoxy-(8Z)-tetradecenoic acid [cytosol] + acetyl-CoA [cytosol] + AMP [cytosol] + H2O2 [cytosol] + NADH [cytosol] + PPi [cytosol]
   Genes: SLC27A4

131. (No19)
   1.8769e-05 prot_P42765 [extracellular] + pmet_HMR_1067 [cytosol] -> 5,6-epoxy-(8Z)-tetradecenoic acid [cytosol] + acetyl-CoA [cytosol] + AMP [cytosol] + H2O2 [cytosol] + NADH [cytosol] + PPi [cytosol]
   Genes: ACAA2

132. (No20)
   4.6296e-05 prot_Q4G176 [extracellular] + pmet_HMR_1067 [cytosol] -> 5,6-epoxy-(8Z)-tetradecenoic acid [cytosol] + acetyl-CoA [cytosol] + AMP [cytosol] + H2O2 [cytosol] + NADH [cytosol] + PPi [cytosol]
   Genes: ACSF3

133. (No21)
   8.4175e-07 prot_Q86TX2 [extracellular] + pmet_HMR_1067 [cytosol] -> 5,6-epoxy-(8Z)-tetradecenoic acid [cytosol] + acetyl-CoA [cytosol] + AMP [cytosol] + H2O2 [cytosol] + NADH [cytosol] + PPi [cytosol]
   Genes: ACOT1

134. (No22)
   4.5612e-06 prot_Q9UHK6 [extracellular] + pmet_HMR_1067 [cytosol] -> 5,6-epoxy-(8Z)-tetradecenoic acid [cytosol] + acetyl-CoA [cytosol] + AMP [cytosol] + H2O2 [cytosol] + NADH [cytosol] + PPi [cytosol]
   Genes: AMACR

135. (No2)
   1.5288e-07 prot_Q99714 [extracellular] + pmet_HMR_1066 [cytosol] -> 7,8-epoxy-(4Z,10Z)-hexadecadienoic acid [cytosol] + acetyl-CoA [cytosol] + AMP [cytosol] + H+ [cytosol] + H2O2 [cytosol] + NADH [cytosol] + PPi [cytosol]
   Genes: HSD17B10

136. (No3)
   2.3837e-06 prot_P40939 [extracellular] + pmet_HMR_1066 [cytosol] -> 7,8-epoxy-(4Z,10Z)-hexadecadienoic acid [cytosol] + acetyl-CoA [cytosol] + AMP [cytosol] + H+ [cytosol] + H2O2 [cytosol] + NADH [cytosol] + PPi [cytosol]
   Genes: HADHA

137. (No4)
   12.8601 prot_O15254 [extracellular] + pmet_HMR_1066 [cytosol] -> 7,8-epoxy-(4Z,10Z)-hexadecadienoic acid [cytosol] + acetyl-CoA [cytosol] + AMP [cytosol] + H+ [cytosol] + H2O2 [cytosol] + NADH [cytosol] + PPi [cytosol]
   Genes: ACOX3

138. (No5)
   8.4175e-07 prot_O00154 [extracellular] + pmet_HMR_1066 [cytosol] -> 7,8-epoxy-(4Z,10Z)-hexadecadienoic acid [cytosol] + acetyl-CoA [cytosol] + AMP [cytosol] + H+ [cytosol] + H2O2 [cytosol] + NADH [cytosol] + PPi [cytosol]
   Genes: ACOT7

139. (No6)
   1.5964e-07 prot_O14734 [extracellular] + pmet_HMR_1066 [cytosol] -> 7,8-epoxy-(4Z,10Z)-hexadecadienoic acid [cytosol] + acetyl-CoA [cytosol] + AMP [cytosol] + H+ [cytosol] + H2O2 [cytosol] + NADH [cytosol] + PPi [cytosol]
   Genes: ACOT8

140. (No7)
   8.4175e-07 prot_P49753 [extracellular] + pmet_HMR_1066 [cytosol] -> 7,8-epoxy-(4Z,10Z)-hexadecadienoic acid [cytosol] + acetyl-CoA [cytosol] + AMP [cytosol] + H+ [cytosol] + H2O2 [cytosol] + NADH [cytosol] + PPi [cytosol]
   Genes: ACOT2

141. (No8)
   4.9017e-08 prot_P30084 [extracellular] + pmet_HMR_1066 [cytosol] -> 7,8-epoxy-(4Z,10Z)-hexadecadienoic acid [cytosol] + acetyl-CoA [cytosol] + AMP [cytosol] + H+ [cytosol] + H2O2 [cytosol] + NADH [cytosol] + PPi [cytosol]
   Genes: ECHS1

142. (No9)
   4.6296e-05 prot_Q6PCB7 [extracellular] + pmet_HMR_1066 [cytosol] -> 7,8-epoxy-(4Z,10Z)-hexadecadienoic acid [cytosol] + acetyl-CoA [cytosol] + AMP [cytosol] + H+ [cytosol] + H2O2 [cytosol] + NADH [cytosol] + PPi [cytosol]
   Genes: SLC27A1

143. (No10)
   1.4172e-06 prot_P51659 [extracellular] + pmet_HMR_1066 [cytosol] -> 7,8-epoxy-(4Z,10Z)-hexadecadienoic acid [cytosol] + acetyl-CoA [cytosol] + AMP [cytosol] + H+ [cytosol] + H2O2 [cytosol] + NADH [cytosol] + PPi [cytosol]
   Genes: HSD17B4

144. (No11)
   1.8769e-05 prot_P55084 [extracellular] + pmet_HMR_1066 [cytosol] -> 7,8-epoxy-(4Z,10Z)-hexadecadienoic acid [cytosol] + acetyl-CoA [cytosol] + AMP [cytosol] + H+ [cytosol] + H2O2 [cytosol] + NADH [cytosol] + PPi [cytosol]
   Genes: HADHB

145. (No12)
   1.5288e-07 prot_Q16836 [extracellular] + pmet_HMR_1066 [cytosol] -> 7,8-epoxy-(4Z,10Z)-hexadecadienoic acid [cytosol] + acetyl-CoA [cytosol] + AMP [cytosol] + H+ [cytosol] + H2O2 [cytosol] + NADH [cytosol] + PPi [cytosol]
   Genes: HADH

146. (No13)
   0.0095785 prot_O14975 [extracellular] + pmet_HMR_1066 [cytosol] -> 7,8-epoxy-(4Z,10Z)-hexadecadienoic acid [cytosol] + acetyl-CoA [cytosol] + AMP [cytosol] + H+ [cytosol] + H2O2 [cytosol] + NADH [cytosol] + PPi [cytosol]
   Genes: SLC27A2

147. (No14)
   4.6296e-05 prot_Q5K4L6 [extracellular] + pmet_HMR_1066 [cytosol] -> 7,8-epoxy-(4Z,10Z)-hexadecadienoic acid [cytosol] + acetyl-CoA [cytosol] + AMP [cytosol] + H+ [cytosol] + H2O2 [cytosol] + NADH [cytosol] + PPi [cytosol]
   Genes: SLC27A3

148. (No15)
   4.6296e-05 prot_Q4L235 [extracellular] + pmet_HMR_1066 [cytosol] -> 7,8-epoxy-(4Z,10Z)-hexadecadienoic acid [cytosol] + acetyl-CoA [cytosol] + AMP [cytosol] + H+ [cytosol] + H2O2 [cytosol] + NADH [cytosol] + PPi [cytosol]
   Genes: AASDH

149. (No16)
   12.8601 prot_Q15067 [extracellular] + pmet_HMR_1066 [cytosol] -> 7,8-epoxy-(4Z,10Z)-hexadecadienoic acid [cytosol] + acetyl-CoA [cytosol] + AMP [cytosol] + H+ [cytosol] + H2O2 [cytosol] + NADH [cytosol] + PPi [cytosol]
   Genes: ACOX1

150. (No17)
   4.6296e-05 prot_Q96CM8 [extracellular] + pmet_HMR_1066 [cytosol] -> 7,8-epoxy-(4Z,10Z)-hexadecadienoic acid [cytosol] + acetyl-CoA [cytosol] + AMP [cytosol] + H+ [cytosol] + H2O2 [cytosol] + NADH [cytosol] + PPi [cytosol]
   Genes: ACSF2

151. (No18)
   4.6296e-05 prot_Q6P1M0 [extracellular] + pmet_HMR_1066 [cytosol] -> 7,8-epoxy-(4Z,10Z)-hexadecadienoic acid [cytosol] + acetyl-CoA [cytosol] + AMP [cytosol] + H+ [cytosol] + H2O2 [cytosol] + NADH [cytosol] + PPi [cytosol]
   Genes: SLC27A4

152. (No19)
   1.8769e-05 prot_P42765 [extracellular] + pmet_HMR_1066 [cytosol] -> 7,8-epoxy-(4Z,10Z)-hexadecadienoic acid [cytosol] + acetyl-CoA [cytosol] + AMP [cytosol] + H+ [cytosol] + H2O2 [cytosol] + NADH [cytosol] + PPi [cytosol]
   Genes: ACAA2

153. (No20)
   4.6296e-05 prot_Q4G176 [extracellular] + pmet_HMR_1066 [cytosol] -> 7,8-epoxy-(4Z,10Z)-hexadecadienoic acid [cytosol] + acetyl-CoA [cytosol] + AMP [cytosol] + H+ [cytosol] + H2O2 [cytosol] + NADH [cytosol] + PPi [cytosol]
   Genes: ACSF3

154. (No21)
   8.4175e-07 prot_Q86TX2 [extracellular] + pmet_HMR_1066 [cytosol] -> 7,8-epoxy-(4Z,10Z)-hexadecadienoic acid [cytosol] + acetyl-CoA [cytosol] + AMP [cytosol] + H+ [cytosol] + H2O2 [cytosol] + NADH [cytosol] + PPi [cytosol]
   Genes: ACOT1

155. (No22)
   4.5612e-06 prot_Q9UHK6 [extracellular] + pmet_HMR_1066 [cytosol] -> 7,8-epoxy-(4Z,10Z)-hexadecadienoic acid [cytosol] + acetyl-CoA [cytosol] + AMP [cytosol] + H+ [cytosol] + H2O2 [cytosol] + NADH [cytosol] + PPi [cytosol]
   Genes: AMACR

156. (No2)
   1.5288e-07 prot_Q99714 [extracellular] + pmet_HMR_1065 [cytosol] -> 9,10-epoxy-(6Z,12Z)-octadecadienoic acid [cytosol] + acetyl-CoA [cytosol] + AMP [cytosol] + H2O2 [cytosol] + NADH [cytosol] + PPi [cytosol]
   Genes: HSD17B10

157. (No3)
   2.3837e-06 prot_P40939 [extracellular] + pmet_HMR_1065 [cytosol] -> 9,10-epoxy-(6Z,12Z)-octadecadienoic acid [cytosol] + acetyl-CoA [cytosol] + AMP [cytosol] + H2O2 [cytosol] + NADH [cytosol] + PPi [cytosol]
   Genes: HADHA

158. (No4)
   12.8601 prot_O15254 [extracellular] + pmet_HMR_1065 [cytosol] -> 9,10-epoxy-(6Z,12Z)-octadecadienoic acid [cytosol] + acetyl-CoA [cytosol] + AMP [cytosol] + H2O2 [cytosol] + NADH [cytosol] + PPi [cytosol]
   Genes: ACOX3

159. (No5)
   8.4175e-07 prot_O00154 [extracellular] + pmet_HMR_1065 [cytosol] -> 9,10-epoxy-(6Z,12Z)-octadecadienoic acid [cytosol] + acetyl-CoA [cytosol] + AMP [cytosol] + H2O2 [cytosol] + NADH [cytosol] + PPi [cytosol]
   Genes: ACOT7

160. (No6)
   pmet_HMR_1065 [cytosol] + 1.5964e-07 prot_O14734 [extracellular] -> 9,10-epoxy-(6Z,12Z)-octadecadienoic acid [cytosol] + acetyl-CoA [cytosol] + AMP [cytosol] + H2O2 [cytosol] + NADH [cytosol] + PPi [cytosol]
   Genes: ACOT8

161. (No7)
   8.4175e-07 prot_P49753 [extracellular] + pmet_HMR_1065 [cytosol] -> 9,10-epoxy-(6Z,12Z)-octadecadienoic acid [cytosol] + acetyl-CoA [cytosol] + AMP [cytosol] + H2O2 [cytosol] + NADH [cytosol] + PPi [cytosol]
   Genes: ACOT2

162. (No8)
   4.9017e-08 prot_P30084 [extracellular] + pmet_HMR_1065 [cytosol] -> 9,10-epoxy-(6Z,12Z)-octadecadienoic acid [cytosol] + acetyl-CoA [cytosol] + AMP [cytosol] + H2O2 [cytosol] + NADH [cytosol] + PPi [cytosol]
   Genes: ECHS1

163. (No9)
   pmet_HMR_1065 [cytosol] + 4.6296e-05 prot_Q6PCB7 [extracellular] -> 9,10-epoxy-(6Z,12Z)-octadecadienoic acid [cytosol] + acetyl-CoA [cytosol] + AMP [cytosol] + H2O2 [cytosol] + NADH [cytosol] + PPi [cytosol]
   Genes: SLC27A1

164. (No10)
   1.4172e-06 prot_P51659 [extracellular] + pmet_HMR_1065 [cytosol] -> 9,10-epoxy-(6Z,12Z)-octadecadienoic acid [cytosol] + acetyl-CoA [cytosol] + AMP [cytosol] + H2O2 [cytosol] + NADH [cytosol] + PPi [cytosol]
   Genes: HSD17B4

165. (No11)
   1.8769e-05 prot_P55084 [extracellular] + pmet_HMR_1065 [cytosol] -> 9,10-epoxy-(6Z,12Z)-octadecadienoic acid [cytosol] + acetyl-CoA [cytosol] + AMP [cytosol] + H2O2 [cytosol] + NADH [cytosol] + PPi [cytosol]
   Genes: HADHB

166. (No12)
   1.5288e-07 prot_Q16836 [extracellular] + pmet_HMR_1065 [cytosol] -> 9,10-epoxy-(6Z,12Z)-octadecadienoic acid [cytosol] + acetyl-CoA [cytosol] + AMP [cytosol] + H2O2 [cytosol] + NADH [cytosol] + PPi [cytosol]
   Genes: HADH

167. (No13)
   0.0095785 prot_O14975 [extracellular] + pmet_HMR_1065 [cytosol] -> 9,10-epoxy-(6Z,12Z)-octadecadienoic acid [cytosol] + acetyl-CoA [cytosol] + AMP [cytosol] + H2O2 [cytosol] + NADH [cytosol] + PPi [cytosol]
   Genes: SLC27A2